One subsystem of 626937.0 (lanl/friendlyNets), a genome-scale metabolic model of Christensenella minuta: 3 reactions.
The model file names no subsystems; reactions are grouped by the subsystem or pathway that their identifiers have in BiGG, VMH, KEGG or MetaCyc, so a group may be only a fragment of its pathway.

1. RXN-8629, EC 1.8.1.4
   DIHYDROLIPOYL-GCVH + NAD => PROTEIN-LIPOYLLYSINE + NADH + H+  (cytosol)

2. glycine:H-protein-lipoyllysine oxidoreductase (decarboxylating, acceptor-amino-methylating), EC 1.4.4.2
   Glycine + H+ + PROTEIN-LIPOYLLYSINE => CO2 + AMINOMETHYLDIHYDROLIPOYL-GCVH  (cytosol)

3. [protein]-8-S-aminomethyldihydrolipoyllysine:tetrahydrofolate aminomethyltransferase (ammonia-forming), EC 2.1.2.10
   AMINOMETHYLDIHYDROLIPOYL-GCVH + Tetrahydrofolate => NH3 + 5-10-Methylenetetrahydrofolate + DIHYDROLIPOYL-GCVH  (cytosol)

Subsystem: glycine biosynthesis II